One subsystem of bin28.mdl (vicru93/Community-scale-metabolic-modelling-in-AD), a genome-scale metabolic model of an organism or community that the file does not name: 4 reactions and 9 genes.
The model file names no subsystems; reactions are grouped by the subsystem or pathway that their identifiers have in BiGG, VMH, KEGG or MetaCyc, so a group may be only a fragment of its pathway.

1. GTP:alpha-D-mannose-1-phosphate guanylyltransferase, EC 2.7.7.13
   GTP + D-Mannose1-phosphate → PPi + GDP-mannose  (cytosol)
   Genes: bin28.fa_assembly.RAST.CDS.1697 and bin28.fa_assembly.RAST.CDS.3284 and bin28.fa_assembly.RAST.CDS.1697_mRNA

2. GDP-mannose 4,6-hydro-lyase (GDP-4-dehydro-6-deoxy-D-mannose-forming), EC 4.2.1.47
   GDP-mannose → H2O + GDP-4-dehydro-D-rhamnose  (cytosol)
   Genes: bin28.fa_assembly.RAST.CDS.1249_mRNA and bin28.fa_assembly.RAST.CDS.1250 and bin28.fa_assembly.RAST.CDS.1250_mRNA and bin28.fa_assembly.RAST.CDS.1249

3. ATP:D-mannose 6-phosphotransferase, EC 2.7.1.1, 2.7.1.7
   ATP + D-Mannose → ADP + H+ + D-mannose-6-phosphate  (cytosol)
   Genes: bin28.fa_assembly.RAST.CDS.2689 and bin28.fa_assembly.RAST.CDS.2689_mRNA

4. GDP:D-mannose-1-phosphate guanylyltransferase, EC 2.7.7.22
   GDP + D-Mannose1-phosphate → Phosphate + GDP-mannose  (cytosol)
   Genes: bin28.fa_assembly.RAST.CDS.1697 and bin28.fa_assembly.RAST.CDS.3284 and bin28.fa_assembly.RAST.CDS.1697_mRNA

Genes: bin28.fa_assembly.RAST.CDS.1249_mRNA, bin28.fa_assembly.RAST.CDS.1250, bin28.fa_assembly.RAST.CDS.1250_mRNA, bin28.fa_assembly.RAST.CDS.1249, bin28.fa_assembly.RAST.CDS.1697, bin28.fa_assembly.RAST.CDS.3284, bin28.fa_assembly.RAST.CDS.1697_mRNA, bin28.fa_assembly.RAST.CDS.2689, bin28.fa_assembly.RAST.CDS.2689_mRNA

Subsystem: Fructose and mannose metabolism